BiGGr 562_28203: Glycerophospholipid Metabolism (part 2 of 2)
Organism: Escherichia coli (genome 562.28203)
246 reactions and 25 genes.
The model file names no subsystems; reactions are grouped by the subsystem or pathway that their identifiers have in BiGG, VMH, KEGG or MetaCyc, so a group may be only a fragment of its pathway.

- CDP-1,2-dioctadecanoylglycerol + H2O → 1,2-dioctadecanoyl-sn-glycerol 3-phosphate + cytidine 5'-monophosphate(2-) + 2 hydron in the cytosol. CDP-Diacylglycerol pyrophostatase (n-C18:0), encoded by KMDMHLFH_04200.
- CDP-1,2-ditetradecanoylglycerol + H2O → cytidine 5'-monophosphate(2-) + 2 hydron + 1,2-dimyrsitoylphosphatidate(2-) in the cytosol. CDP-Diacylglycerol pyrophostatase (n-C14:0), encoded by KMDMHLFH_04200.
- CDP-1,2-dioctadec-11-enoylglycerol + L-serine → Phosphatidylserine (dioctadec-11-enoyl, n-C18:1) + cytidine 5'-monophosphate(2-) + hydron in the cytosol. Phosphatidylserine syntase (n-C18:1), encoded by KMDMHLFH_02690.
- CDP-1,2-dihexadec-9-enoylglycerol + L-serine → Phosphatidylserine (dihexadec-9-enoyl, n-C16:1) + cytidine 5'-monophosphate(2-) + hydron in the cytosol. Phosphatidylserine syntase (n-C16:1), encoded by KMDMHLFH_02690.
- CDP-dipalmitoyl-sn-glycerol(2-) + L-serine → Phosphatidylserine (dihexadecanoyl, n-C16:0) + cytidine 5'-monophosphate(2-) + hydron in the cytosol. Phosphatidylserine syntase (n-C16:0), encoded by KMDMHLFH_02690.
- CDP-1,2-ditetradec-7-enoylglycerol + L-serine → Phosphatidylserine (ditetradec-7-enoyl, n-C14:1) + cytidine 5'-monophosphate(2-) + hydron in the cytosol. Phosphatidylserine syntase (n-C14:1), encoded by KMDMHLFH_02690.
- 1-(sn-glycero-3-O-phosphonato)-1D-myo-inositol + H2O → sn-glycerol 3-phosphate(2-) + hydron + myo-inositol in the cytosol. Glycerophosphodiester phosphodiesterase (Glycerophosphoinositol) (EC 3.1.4.44), encoded by KMDMHLFH_03699. Rhea 16501.
- choline alfoscerate + H2O → choline + sn-glycerol 3-phosphate(2-) + hydron in the periplasm. Glycerophosphodiester phosphodiesterase (Glycerophosphocholine) (EC 3.1.4.2, 3.1.4.46), encoded by KMDMHLFH_02321. Rhea 16061.
- 1-(sn-glycero-3-O-phosphonato)-1D-myo-inositol + H2O → sn-glycerol 3-phosphate(2-) + hydron + myo-inositol in the periplasm. Glycerophosphodiester phosphodiesterase (Glycerophosphoinositol) (EC 3.1.4.44), encoded by KMDMHLFH_02321. Rhea 16501.
- sn-glycero-3-phosphoserine(1-) + H2O → sn-glycerol 3-phosphate(2-) + hydron + L-serine in the periplasm. Glycerophosphodiester phosphodiesterase (Glycerophosphoserine) (EC 3.1.4.46), encoded by KMDMHLFH_02321. Rhea 29875.
- Phosphatidylethanolamine (ditetradecanoyl, n-C14:0) + H2O → PE(0:0/14:0) + hydron + tetradecanoate in the periplasm. Phospholipase A1 (phosphatidylethanolamine, n-C14:0) (periplasm), encoded by KMDMHLFH_04085.
- PE(0:0/14:0) + H2O → glycerophosphatidylethanolamine + hydron + tetradecanoate in the cytosol. Lysophospholipase L2 (2-acylglycerophosphoethanolamine, n-C14:0), encoded by KMDMHLFH_04089.
- H2O + 1,2-dihexadecanoyl-sn-glycero-3-phosphoethanolamine zwitterion → 2-hexadecanoyl-sn-glycero-3-phosphoethanolamine zwitterion + hydron + hexadecanoate in the periplasm. Phospholipase A1 (phosphatidylethanolamine, n-C16:0) (periplasm) (EC 3.1.1.32), encoded by KMDMHLFH_04085.
- Phosphatidylethanolamine (dihexadec-9enoyl, n-C16:1) + H2O → 2-Acyl-sn-glycero-3-phosphoethanolamine (n-C16:1) + hydron + palmitoleate in the periplasm. Phospholipase A1 (phosphatidylethanolamine, n-C16:1) (periplasm), encoded by KMDMHLFH_04085.
- 2-octadecanoyl-sn-glycero-3-phosphoethanolamine + H2O → glycerophosphatidylethanolamine + hydron + octadecanoate in the cytosol. Lysophospholipase L2 (2-acylglycerophosphoethanolamine, n-C18:0) (EC 3.1.1.5), encoded by KMDMHLFH_04089.
- 2-Acyl-sn-glycero-3-phosphoglycerol (n-C16:1) + H2O → sn-glycero-3-phosphoglycerol(1-) + hydron + palmitoleate in the cytosol. Lysophospholipase L2 (2-acylglycerophosphoglycerol, n-C16:1), encoded by KMDMHLFH_04089.
- 2-Acyl-sn-glycero-3-phosphoglycerol (n-C18:1) + H2O → sn-glycero-3-phosphoglycerol(1-) + hydron + oleate in the cytosol. Lysophospholipase L2 (2-acylglycerophosphoglycerol, n-C18:1), encoded by KMDMHLFH_04089.
- 2-Acyl-sn-glycero-3-phosphoethanolamine (n-C14:1) + H2O → glycerophosphatidylethanolamine + hydron + myristoleate in the cytosol. Lysophospholipase L2 (2-acylglycerophosphoethanolamine, n-C14:1), encoded by KMDMHLFH_04089.
- 2-Acyl-sn-glycero-3-phosphoethanolamine (n-C16:1) + H2O → glycerophosphatidylethanolamine + hydron + palmitoleate in the cytosol. Lysophospholipase L2 (2-acylglycerophosphoethanolamine, n-C16:1), encoded by KMDMHLFH_04089.
- 2-Acyl-sn-glycero-3-phosphoethanolamine (n-C18:1) + H2O → glycerophosphatidylethanolamine + hydron + oleate in the cytosol. Lysophospholipase L2 (2-acylglycerophosphoethanolamine, n-C18:1), encoded by KMDMHLFH_04089.
- 2-Acyl-sn-glycero-3-phosphoglycerol (n-C18:0) + H2O → sn-glycero-3-phosphoglycerol(1-) + hydron + octadecanoate in the cytosol. Lysophospholipase L2 (2-acylglycerophosphoglycerol, n-C18:0), encoded by KMDMHLFH_04089.
- 2-Acyl-sn-glycero-3-phosphoglycerol (n-C14:1) + H2O → sn-glycero-3-phosphoglycerol(1-) + hydron + myristoleate in the cytosol. Lysophospholipase L2 (2-acylglycerophosphoglycerol, n-C14:1), encoded by KMDMHLFH_04089.
- Phosphatidylethanolamine (didodecanoyl, n-C12:0) + H2O → 2-Acyl-sn-glycero-3-phosphoethanolamine (n-C12:0) + dodecanoate + hydron in the periplasm. Phospholipase A1 (phosphatidylethanolamine, n-C12:0) (periplasm), encoded by KMDMHLFH_04085.
- Phosphatidylethanolamine (dioctadec-11-enoyl, n-C18:1) + H2O → 2-Acyl-sn-glycero-3-phosphoethanolamine (n-C18:1) + hydron + oleate in the periplasm. Phospholipase A1 (phosphatidylethanolamine, n-C18:1) (periplasm), encoded by KMDMHLFH_04085.
- Phosphatidylglycerophosphate (ditetradecanoyl, n-C14:0) + H2O → Phosphatidylglycerol (ditetradecanoyl, n-C14:0) + phosphate in the periplasm. Phosphatidylglycerol phosphate phosphatase (periplasm, n-C14:0), encoded by KMDMHLFH_00460 or KMDMHLFH_01394.
- Phosphatidylglycerol (ditetradecanoyl, n-C14:0) + H2O → 2-Acyl-sn-glycero-3-phosphoglycerol (n-C14:0) + hydron + tetradecanoate in the periplasm. Phospholipase A1 (phosphatidylglycerol, n-C14:0) (periplasm), encoded by KMDMHLFH_04085.
- Phosphatidylglycerol (ditetradecanoyl, n-C14:0) + H2O → 1-tetradecanoyl-sn-glycero-3-phospho-(1'-sn-glycerol)(1-) + hydron + tetradecanoate in the periplasm. Phospholipase A2 (phosphatidylglycerol, n-C14:0) (periplasm), encoded by KMDMHLFH_04085.
- 1-tetradecanoyl-sn-glycero-3-phospho-(1'-sn-glycerol)(1-) + H2O → sn-glycero-3-phosphoglycerol(1-) + hydron + tetradecanoate in the periplasm. Lysophospholipase L1 (2-acylglycerophosphoglycerol, n-C14:0) (periplasm), encoded by KMDMHLFH_00543.
- sn-glycero-3-phosphoglycerol(1-) + H2O → sn-glycerol 3-phosphate(2-) + glycerol + hydron in the periplasm. Glycerophosphodiester phosphodiesterase (Glycerophosphoglycerol) (EC 3.1.4.46), encoded by KMDMHLFH_02321. Rhea 29907.
- 2 Phosphatidylglycerol (dioctadecanoyl, n-C18:0) ⇌ Cardiolipin (tetraoctadecanoyl, n-C18:0) + glycerol in the periplasm. Cardiolipin synthase (periplasmic, n-C18:0), encoded by KMDMHLFH_01362 or KMDMHLFH_00806.
- Cardiolipin (tetraoctadecanoyl, n-C18:0) + H2O → 1,2-dioctadecanoyl-sn-glycerol 3-phosphate + Phosphatidylglycerol (dioctadecanoyl, n-C18:0) + hydron in the periplasm. Cardiolipin hydrolase (periplasm, n-C18:0), no gene assigned.
- 1,2-dioctadecanoyl-sn-glycerol 3-phosphate + H2O → 1,2-dioctadecanoyl-sn-glycerol + phosphate in the periplasm. Phosphatidate phosphatase (periplasmic, n-C18:0), encoded by KMDMHLFH_01394.
- 1,2-dioctadecanoyl-sn-glycerol 3-phosphate + H2O → 1-stearoyl-sn-glycero-3-phosphate(2-) + hydron + octadecanoate in the periplasm. Phospholipase A2 (phosphatidate, n-C18:0) (periplasm), encoded by KMDMHLFH_04085.
- 1-stearoyl-sn-glycero-3-phosphate(2-) + H2O → sn-glycerol 3-phosphate(2-) + hydron + octadecanoate in the periplasm. Lysophospholipase L1 (2-acylglycerophosphotidate, n-C18:0) (periplasm) (EC 3.1.1.5), encoded by KMDMHLFH_00543.
- 1,2-dioctadecanoyl-sn-glycerol 3-phosphate + H2O → 2-octadecanoyl-sn-glycerol 3-phosphate + octadecanoate in the periplasm. Phospholipase A1 (phosphatidate, n-C18:0) (periplasm), encoded by KMDMHLFH_04085.
- Phosphatidylglycerol (dioctadecanoyl, n-C18:0) + H2O → 2-Acyl-sn-glycero-3-phosphoglycerol (n-C18:0) + hydron + octadecanoate in the periplasm. Phospholipase A1 (phosphatidylglycerol, n-C18:0) (periplasm), encoded by KMDMHLFH_04085.
- Phosphatidylglycerol (dioctadecanoyl, n-C18:0) + H2O → 1-octadecanoyl-sn-glycero-3-phospho-(1'-sn-glycerol)(1-) + hydron + octadecanoate in the periplasm. Phospholipase A2 (phosphatidylglycerol, n-C18:0) (periplasm), encoded by KMDMHLFH_04085.
- 1-octadecanoyl-sn-glycero-3-phospho-(1'-sn-glycerol)(1-) + H2O → sn-glycero-3-phosphoglycerol(1-) + hydron + octadecanoate in the periplasm. Lysophospholipase L1 (2-acylglycerophosphoglycerol, n-C18:0) (periplasm), encoded by KMDMHLFH_00543.
- 2 Phosphatidylglycerol (dioctadec-11-enoyl, n-C18:1) ⇌ Cardiolipin (tetraoctadec-11-enoyl, n-C18:1) + glycerol in the periplasm. Cardiolipin synthase (periplasmic, n-C18:1), encoded by KMDMHLFH_01362 or KMDMHLFH_00806.
- Cardiolipin (tetraoctadec-11-enoyl, n-C18:1) + H2O → 1,2-dioctadec-11-enoyl-sn-glycerol 3-phosphate + Phosphatidylglycerol (dioctadec-11-enoyl, n-C18:1) + hydron in the periplasm. Cardiolipin hydrolase (periplasm, n-C18:1), no gene assigned.
- 1,2-dioctadec-11-enoyl-sn-glycerol 3-phosphate + H2O → 2-octadec-11-enoyl-sn-glycerol 3-phosphate + oleate in the periplasm. Phospholipase A1 (phosphatidate, n-C18:1) (periplasm), encoded by KMDMHLFH_04085.
- 1,2-dioctadec-11-enoyl-sn-glycerol 3-phosphate + H2O → 1-octadec-11-enoyl-sn-glycerol 3-phosphate + hydron + oleate in the periplasm. Phospholipase A2 (phosphatidate, n-C18:1) (periplasm), encoded by KMDMHLFH_04085.
- 1-octadec-11-enoyl-sn-glycerol 3-phosphate + H2O → sn-glycerol 3-phosphate(2-) + hydron + oleate in the periplasm. Lysophospholipase L1 (2-acylglycerophosphotidate, n-C18:1) (periplasm), encoded by KMDMHLFH_00543.
- 1,2-dioctadec-11-enoyl-sn-glycerol 3-phosphate + H2O → 1,2-di-[(11Z)-octadecenoyl]glycerol + phosphate in the periplasm. Phosphatidate phosphatase (periplasmic, n-C18:1), encoded by KMDMHLFH_01394.
- Phosphatidylglycerol (dioctadec-11-enoyl, n-C18:1) + H2O → 2-Acyl-sn-glycero-3-phosphoglycerol (n-C18:1) + hydron + oleate in the periplasm. Phospholipase A1 (phosphatidylglycerol, n-C18:1) (periplasm), encoded by KMDMHLFH_04085.
- Phosphatidylglycerol (dioctadec-11-enoyl, n-C18:1) + H2O → 1-Acyl-sn-glycero-3-phosphoglycerol (n-C18:1) + hydron + oleate in the periplasm. Phospholipase A2 (phosphatidylglycerol, n-C18:1) (periplasm), encoded by KMDMHLFH_04085.
- 1-Acyl-sn-glycero-3-phosphoglycerol (n-C18:1) + H2O → sn-glycero-3-phosphoglycerol(1-) + hydron + oleate in the periplasm. Lysophospholipase L1 (2-acylglycerophosphoglycerol, n-C18:1) (periplasm), encoded by KMDMHLFH_00543.
- 2 Phosphatidylglycerol (didodecanoyl, n-C12:0) ⇌ Cardiolipin (tetradodecanoyl, n-C12:0) + glycerol in the periplasm. Cardiolipin synthase (periplasmic, n-C12:0), encoded by KMDMHLFH_00806 or KMDMHLFH_01362.
- Cardiolipin (tetradodecanoyl, n-C12:0) + H2O → 1,2-didodecanoyl-sn-glycerol 3-phosphate + Phosphatidylglycerol (didodecanoyl, n-C12:0) + hydron in the periplasm. Cardiolipin hydrolase (periplasm, n-C12:0), no gene assigned.
- 1,2-didodecanoyl-sn-glycerol 3-phosphate + H2O → 1,2-dilauroyl-sn-glycerol + phosphate in the periplasm. Phosphatidate phosphatase (periplasmic, n-C12:0), encoded by KMDMHLFH_01394.
- 1,2-didodecanoyl-sn-glycerol 3-phosphate + H2O → 1-lauroyl-sn-glycerol 3-phosphate(2-) + dodecanoate + hydron in the periplasm. Phospholipase A2 (phosphatidate, n-C12:0) (periplasm), encoded by KMDMHLFH_04085.
- 1-lauroyl-sn-glycerol 3-phosphate(2-) + H2O → dodecanoate + sn-glycerol 3-phosphate(2-) + hydron in the periplasm. Lysophospholipase L1 (2-acylglycerophosphotidate, n-C12:0) (periplasm) (EC 3.1.1.5), encoded by KMDMHLFH_00543.
- 1,2-didodecanoyl-sn-glycerol 3-phosphate + H2O → 2-dodecanoyl-sn-glycerol 3-phosphate + dodecanoate in the periplasm. Phospholipase A1 (phosphatidate, n-C12:0) (periplasm), encoded by KMDMHLFH_04085.
- Phosphatidylglycerol (didodecanoyl, n-C12:0) + H2O → 2-Acyl-sn-glycero-3-phosphoglycerol (n-C12:0) + dodecanoate + hydron in the periplasm. Phospholipase A1 (phosphatidylglycerol, n-C12:0) (periplasm), encoded by KMDMHLFH_04085.
- Phosphatidylglycerol (didodecanoyl, n-C12:0) + H2O → 1-Acyl-sn-glycero-3-phosphoglycerol (n-C12:0) + dodecanoate + hydron in the periplasm. Phospholipase A2 (phosphatidylglycerol, n-C12:0) (periplasm), encoded by KMDMHLFH_04085.
- 1-Acyl-sn-glycero-3-phosphoglycerol (n-C12:0) + H2O → dodecanoate + sn-glycero-3-phosphoglycerol(1-) + hydron in the periplasm. Lysophospholipase L1 (2-acylglycerophosphoglycerol, n-C12:0) (periplasm), encoded by KMDMHLFH_00543.
- 2 Phosphatidylglycerol (dihexadecanoyl, n-C16:0) ⇌ Cardiolipin (tetrahexadecanoyl, n-C16:0) + glycerol in the periplasm. Cardiolipin synthase (periplasmic, n-C16:0), encoded by KMDMHLFH_00806 or KMDMHLFH_01362.
- Cardiolipin (tetrahexadecanoyl, n-C16:0) + H2O → Phosphatidylglycerol (dihexadecanoyl, n-C16:0) + hydron + 1,2-dihexadecanoyl-sn-glycerol-3-phosphate(2-) in the periplasm. Cardiolipin hydrolase (periplasm, n-C16:0), no gene assigned.
- Phosphatidylglycerol (dihexadecanoyl, n-C16:0) + H2O → 1-hexadecanoyl-sn-glycero-3-phospho-(1'-sn-glycerol)(1-) + hydron + hexadecanoate in the periplasm. Phospholipase A2 (phosphatidylglycerol, n-C16:0) (periplasm), encoded by KMDMHLFH_04085.
- 1-hexadecanoyl-sn-glycero-3-phospho-(1'-sn-glycerol)(1-) + H2O → sn-glycero-3-phosphoglycerol(1-) + hydron + hexadecanoate in the periplasm. Lysophospholipase L1 (2-acylglycerophosphoglycerol, n-C16:0) (periplasm), encoded by KMDMHLFH_00543.
- Phosphatidylglycerol (dihexadecanoyl, n-C16:0) + H2O → 2-Acyl-sn-glycero-3-phosphoglycerol (n-C16:0) + hydron + hexadecanoate in the periplasm. Phospholipase A1 (phosphatidylglycerol, n-C16:0) (periplasm), encoded by KMDMHLFH_04085.
- H2O + 1,2-dihexadecanoyl-sn-glycerol-3-phosphate(2-) → 1,2-dipalmitoyl-sn-glycerol + phosphate in the periplasm. Phosphatidate phosphatase (periplasmic, n-C16:0) (EC 3.1.3.4), encoded by KMDMHLFH_01394. Rhea 43236.
- H2O + 1,2-dihexadecanoyl-sn-glycerol-3-phosphate(2-) → 1-palmitoyl-sn-glycerol 3-phosphate(2-) + hydron + hexadecanoate in the periplasm. Phospholipase A2 (phosphatidate, n-C16:0) (periplasm) (EC 3.1.1.4), encoded by KMDMHLFH_04085. Rhea 63304.
- 1-palmitoyl-sn-glycerol 3-phosphate(2-) + H2O → sn-glycerol 3-phosphate(2-) + hydron + hexadecanoate in the periplasm. Lysophospholipase L1 (2-acylglycerophosphotidate, n-C16:0) (periplasm) (EC 3.1.1.5), encoded by KMDMHLFH_00543. Rhea 49092.
- H2O + 1,2-dihexadecanoyl-sn-glycerol-3-phosphate(2-) → 2-hexadecanoyl-sn-glycerol 3-phosphate + hexadecanoate in the periplasm. Phospholipase A1 (phosphatidate, n-C16:0) (periplasm), encoded by KMDMHLFH_04085.
- 2 Phosphatidylglycerol (dihexadec-9-enoyl, n-C16:1) ⇌ Cardiolipin (tetrahexadec-9-enoyl, n-C16:1) + glycerol in the periplasm. Cardiolipin synthase (periplasmic, n-C16:1), encoded by KMDMHLFH_01362 or KMDMHLFH_00806.
- Cardiolipin (tetrahexadec-9-enoyl, n-C16:1) + H2O → 1,2-dihexadec-9-enoyl-sn-glycerol 3-phosphate + Phosphatidylglycerol (dihexadec-9-enoyl, n-C16:1) + hydron in the periplasm. Cardiolipin hydrolase (periplasm, n-C16:1), no gene assigned.
- 1,2-dihexadec-9-enoyl-sn-glycerol 3-phosphate + H2O → 1,2-di-palmitoleoyl-2-sn-glycerol + phosphate in the periplasm. Phosphatidate phosphatase (periplasmic, n-C16:1), encoded by KMDMHLFH_01394.
- 1,2-dihexadec-9-enoyl-sn-glycerol 3-phosphate + H2O → 1-hexadec-9-enoyl-sn-glycerol 3-phosphate + hydron + palmitoleate in the periplasm. Phospholipase A2 (phosphatidate, n-C16:1) (periplasm), encoded by KMDMHLFH_04085.
- 1-hexadec-9-enoyl-sn-glycerol 3-phosphate + H2O → sn-glycerol 3-phosphate(2-) + hydron + palmitoleate in the periplasm. Lysophospholipase L1 (2-acylglycerophosphotidate, n-C16:1) (periplasm), encoded by KMDMHLFH_00543.
- 1,2-dihexadec-9-enoyl-sn-glycerol 3-phosphate + H2O → 2-hexadec-9-enoyl-sn-glycerol 3-phosphate + palmitoleate in the periplasm. Phospholipase A1 (phosphatidate, n-C16:1) (periplasm), encoded by KMDMHLFH_04085.
- Phosphatidylglycerol (dihexadec-9-enoyl, n-C16:1) + H2O → 2-Acyl-sn-glycero-3-phosphoglycerol (n-C16:1) + hydron + palmitoleate in the periplasm. Phospholipase A1 (phosphatidylglycerol, n-C16:1) (periplasm), encoded by KMDMHLFH_04085.
- Phosphatidylglycerol (dihexadec-9-enoyl, n-C16:1) + H2O → 1-Acyl-sn-glycero-3-phosphoglycerol (n-C16:1) + hydron + palmitoleate in the periplasm. Phospholipase A2 (phosphatidylglycerol, n-C16:1) (periplasm), encoded by KMDMHLFH_04085.
- 1-Acyl-sn-glycero-3-phosphoglycerol (n-C16:1) + H2O → sn-glycero-3-phosphoglycerol(1-) + hydron + palmitoleate in the periplasm. Lysophospholipase L1 (2-acylglycerophosphoglycerol, n-C16:1) (periplasm), encoded by KMDMHLFH_00543.
- 2 Phosphatidylglycerol (ditetradecanoyl, n-C14:0) ⇌ Cardiolipin (tetratetradecanoyl, n-C14:0) + glycerol in the periplasm. Cardiolipin synthase (periplasmic, n-C14:0), encoded by KMDMHLFH_01362 or KMDMHLFH_00806.
- Cardiolipin (tetratetradecanoyl, n-C14:0) + H2O → Phosphatidylglycerol (ditetradecanoyl, n-C14:0) + hydron + 1,2-dimyrsitoylphosphatidate(2-) in the periplasm. Cardiolipin hydrolase (periplasm, n-C14:0), no gene assigned.
- H2O + 1,2-dimyrsitoylphosphatidate(2-) → 1,2 ditetradecanoylglycerol + phosphate in the periplasm. Phosphatidate phosphatase (periplasmic, n-C14:0), encoded by KMDMHLFH_01394.
- H2O + 1,2-dimyrsitoylphosphatidate(2-) → 1-tetradecanoyl-sn-glycerol 3-phosphate + hydron + tetradecanoate in the periplasm. Phospholipase A2 (phosphatidate, n-C14:0) (periplasm), encoded by KMDMHLFH_04085.
- 1-tetradecanoyl-sn-glycerol 3-phosphate + H2O → sn-glycerol 3-phosphate(2-) + hydron + tetradecanoate in the periplasm. Lysophospholipase L1 (2-acylglycerophosphotidate, n-C14:0) (periplasm), encoded by KMDMHLFH_00543.
- H2O + 1,2-dimyrsitoylphosphatidate(2-) → 2-tetradecanoyl-sn-glycerol 3-phosphate + tetradecanoate in the periplasm. Phospholipase A1 (phosphatidate, n-C14:0) (periplasm), encoded by KMDMHLFH_04085.
- 2 Phosphatidylglycerol (ditetradec-7-enoyl, n-C14:1) ⇌ Cardiolipin (tetratetradec-7-enoyl, n-C14:1) + glycerol in the periplasm. Cardiolipin synthase (periplasmic, n-C14:1), encoded by KMDMHLFH_01362 or KMDMHLFH_00806.
- Cardiolipin (tetratetradec-7-enoyl, n-C14:1) + H2O → 1,2-ditetradec-7-enoyl-sn-glycerol 3-phosphate + Phosphatidylglycerol (ditetradec-7-enoyl, n-C14:1) + hydron in the periplasm. Cardiolipin hydrolase (periplasm, n-C14:1), no gene assigned.
- 1,2-ditetradec-7-enoyl-sn-glycerol 3-phosphate + H2O → 1,2-di-(7Z-tetradecenoyl)-sn-glycerol + phosphate in the periplasm. Phosphatidate phosphatase (periplasmic, n-C14:1), encoded by KMDMHLFH_01394.
- 1,2-ditetradec-7-enoyl-sn-glycerol 3-phosphate + H2O → 1-tetradec-7-enoyl-sn-glycerol 3-phosphate + hydron + myristoleate in the periplasm. Phospholipase A2 (phosphatidate, n-C14:1) (periplasm), encoded by KMDMHLFH_04085.
- 1-tetradec-7-enoyl-sn-glycerol 3-phosphate + H2O → sn-glycerol 3-phosphate(2-) + hydron + myristoleate in the periplasm. Lysophospholipase L1 (2-acylglycerophosphotidate, n-C14:1) (periplasm), encoded by KMDMHLFH_00543.
- 1,2-ditetradec-7-enoyl-sn-glycerol 3-phosphate + H2O → 2-tetradec-7-enoyl-sn-glycerol 3-phosphate + myristoleate in the periplasm. Phospholipase A1 (phosphatidate, n-C14:1) (periplasm), encoded by KMDMHLFH_04085.
- Phosphatidylglycerol (ditetradec-7-enoyl, n-C14:1) + H2O → 2-Acyl-sn-glycero-3-phosphoglycerol (n-C14:1) + hydron + myristoleate in the periplasm. Phospholipase A1 (phosphatidylglycerol, n-C14:1) (periplasm), encoded by KMDMHLFH_04085.
- Phosphatidylglycerol (ditetradec-7-enoyl, n-C14:1) + H2O → 1-Acyl-sn-glycero-3-phosphoglycerol (n-C14:1) + hydron + myristoleate in the periplasm. Phospholipase A2 (phosphatidylglycerol, n-C14:1) (periplasm), encoded by KMDMHLFH_04085.
- 1-Acyl-sn-glycero-3-phosphoglycerol (n-C14:1) + H2O → sn-glycero-3-phosphoglycerol(1-) + hydron + myristoleate in the periplasm. Lysophospholipase L1 (2-acylglycerophosphoglycerol, n-C14:1) (periplasm), encoded by KMDMHLFH_00543.
- Phosphatidylglycerophosphate (ditetradec-7-enoyl, n-C14:1) + H2O → Phosphatidylglycerol (ditetradec-7-enoyl, n-C14:1) + phosphate in the periplasm. Phosphatidylglycerol phosphate phosphatase (periplasm, n-C14:1), encoded by KMDMHLFH_00460 or KMDMHLFH_01394.
- Phosphatidylglycerophosphate (dihexadecanoyl, n-C16:0) + H2O → Phosphatidylglycerol (dihexadecanoyl, n-C16:0) + phosphate in the periplasm. Phosphatidylglycerol phosphate phosphatase (periplasm, n-C16:0), encoded by KMDMHLFH_00460 or KMDMHLFH_01394.
- Phosphatidylglycerophosphate (dioctadecanoyl, n-C18:0) + H2O → Phosphatidylglycerol (dioctadecanoyl, n-C18:0) + phosphate in the periplasm. Phosphatidylglycerol phosphate phosphatase (periplasm, n-C18:0), encoded by KMDMHLFH_00460 or KMDMHLFH_01394.
- H2O + 1,2-distearoylphosphatidylethanolamine zwitterion → 2-octadecanoyl-sn-glycero-3-phosphoethanolamine + hydron + octadecanoate in the periplasm. Phospholipase A1 (phosphatidylethanolamine, n-C18:0) (periplasm) (EC 3.1.1.32), encoded by KMDMHLFH_04085.
- 2-tetradec-7-enoyl-sn-glycerol 3-phosphate + H2O → sn-glycerol 3-phosphate(2-) + 2 hydron + myristoleate in the cytosol. Lysophospholipase L2 (2-acylglycerophosphotidate, n-C14:1), encoded by KMDMHLFH_04089.
- sn-glycero-3-phosphoserine(1-) + H2O → sn-glycerol 3-phosphate(2-) + hydron + L-serine in the cytosol. Glycerophosphodiester phosphodiesterase (Glycerophosphoserine) (EC 3.1.4.46), encoded by KMDMHLFH_03699. Rhea 29875.
- Phosphatidylethanolamine (ditetradec-7-enoyl, n-C14:1) + H2O → 1-Acyl-sn-glycero-3-phosphoethanolamine (n-C14:1) + hydron + myristoleate in the periplasm. Phospholipase A2 (phosphatidylethanolamine, n-C14:1) (periplasm), encoded by KMDMHLFH_04085.
- 1-Acyl-sn-glycero-3-phosphoethanolamine (n-C14:1) + H2O → glycerophosphatidylethanolamine + hydron + myristoleate in the periplasm. Lysophospholipase L1 (2-acylglycerophosphoethanolamine, n-C14:1) (periplasm), encoded by KMDMHLFH_00543.
- glycerophosphatidylethanolamine + H2O → ethanolaminium(1+) + sn-glycerol 3-phosphate(2-) + hydron in the periplasm. Glycerophosphodiester phosphodiesterase (Glycerophosphoethanolamine) (EC 3.1.4.2, 3.1.4.46), encoded by KMDMHLFH_02321.
- Phosphatidylethanolamine (dioctadec-11-enoyl, n-C18:1) + H2O → 1-Acyl-sn-glycero-3-phosphoethanolamine (n-C18:1) + hydron + oleate in the periplasm. Phospholipase A2 (phosphatidylethanolamine, n-C18:1) (periplasm), encoded by KMDMHLFH_04085.
- 1-Acyl-sn-glycero-3-phosphoethanolamine (n-C18:1) + H2O → glycerophosphatidylethanolamine + hydron + oleate in the periplasm. Lysophospholipase L1 (2-acylglycerophosphoethanolamine, n-C18:1) (periplasm), encoded by KMDMHLFH_00543.
- Phosphatidylethanolamine (ditetradecanoyl, n-C14:0) + H2O → 1-myristoyl-sn-glycero-3-phosphoethanolamine zwitterion + hydron + tetradecanoate in the periplasm. Phospholipase A2 (phosphatidylethanolamine, n-C14:0) (periplasm), encoded by KMDMHLFH_04085.
- 1-myristoyl-sn-glycero-3-phosphoethanolamine zwitterion + H2O → glycerophosphatidylethanolamine + hydron + tetradecanoate in the periplasm. Lysophospholipase L1 (2-acylglycerophosphoethanolamine, n-C14:0) (periplasm), encoded by KMDMHLFH_00543.
- H2O + 1,2-dihexadecanoyl-sn-glycero-3-phosphoethanolamine zwitterion → 1-hexadecanoyl-sn-glycero-3-phosphoethanolamine zwitterion + hydron + hexadecanoate in the periplasm. Phospholipase A2 (phosphatidylethanolamine, n-C16:0) (periplasm), encoded by KMDMHLFH_04085. Rhea 62100.
- 1-hexadecanoyl-sn-glycero-3-phosphoethanolamine zwitterion + H2O → glycerophosphatidylethanolamine + hydron + hexadecanoate in the periplasm. Lysophospholipase L1 (2-acylglycerophosphoethanolamine, n-C16:0) (periplasm), encoded by KMDMHLFH_00543.
- Phosphatidylglycerophosphate (didodecanoyl, n-C12:0) + H2O → Phosphatidylglycerol (didodecanoyl, n-C12:0) + phosphate in the periplasm. Phosphatidylglycerol phosphate phosphatase (periplasm, n-C14:0), encoded by KMDMHLFH_00460 or KMDMHLFH_01394.
- Phosphatidylglycerophosphate (dioctadec-11-enoyl, n-C18:1) + H2O → Phosphatidylglycerol (dioctadec-11-enoyl, n-C18:1) + phosphate in the periplasm. Phosphatidylglycerol phosphate phosphatase (periplasm, n-C18:1), encoded by KMDMHLFH_00460 or KMDMHLFH_01394.
- 2-hexadecanoyl-sn-glycero-3-phosphoethanolamine zwitterion + H2O → glycerophosphatidylethanolamine + hydron + hexadecanoate in the cytosol. Lysophospholipase L2 (2-acylglycerophosphoethanolamine, n-C16:0) (EC 3.1.1.5), encoded by KMDMHLFH_04089.
- 2-Acyl-sn-glycero-3-phosphoglycerol (n-C14:0) + H2O → sn-glycero-3-phosphoglycerol(1-) + hydron + tetradecanoate in the cytosol. Lysophospholipase L2 (2-acylglycerophosphoglycerol, n-C14:0), encoded by KMDMHLFH_04089.
- 2-Acyl-sn-glycero-3-phosphoglycerol (n-C16:0) + H2O → sn-glycero-3-phosphoglycerol(1-) + hydron + hexadecanoate in the cytosol. Lysophospholipase L2 (2-acylglycerophosphoglycerol, n-C16:0), encoded by KMDMHLFH_04089.
- 2-Acyl-sn-glycero-3-phosphoglycerol (n-C12:0) + H2O → dodecanoate + sn-glycero-3-phosphoglycerol(1-) + hydron in the cytosol. Lysophospholipase L2 (2-acylglycerophosphoglycerol, n-C12:0), encoded by KMDMHLFH_04089.
- Phosphatidylglycerophosphate (dihexadec-9-enoyl, n-C16:1) + H2O → Phosphatidylglycerol (dihexadec-9-enoyl, n-C16:1) + phosphate in the periplasm. Phosphatidylglycerol phosphate phosphatase (periplasm, n-C16:1), encoded by KMDMHLFH_00460 or KMDMHLFH_01394.
- Phosphatidylethanolamine (ditetradec-7-enoyl, n-C14:1) + H2O → 2-Acyl-sn-glycero-3-phosphoethanolamine (n-C14:1) + hydron + myristoleate in the periplasm. Phospholipase A1 (phosphatidylethanolamine, n-C14:1) (periplasm), encoded by KMDMHLFH_04085.
- 2-Acyl-sn-glycero-3-phosphoethanolamine (n-C12:0) + H2O → dodecanoate + glycerophosphatidylethanolamine + hydron in the cytosol. Lysophospholipase L2 (2-acylglycerophosphoethanolamine, n-C12:0), encoded by KMDMHLFH_04089.
- Phosphatidylethanolamine (didodecanoyl, n-C12:0) + H2O → PE(12:0/0:0) + dodecanoate + hydron in the periplasm. Phospholipase A2 (phosphatidylethanolamine, n-C12:0) (periplasm), encoded by KMDMHLFH_04085.
- PE(12:0/0:0) + H2O → dodecanoate + glycerophosphatidylethanolamine + hydron in the periplasm. Lysophospholipase L1 (2-acylglycerophosphoethanolamine, n-C12:0) (periplasm), encoded by KMDMHLFH_00543.
- 2-dodecanoyl-sn-glycerol 3-phosphate + H2O → dodecanoate + sn-glycerol 3-phosphate(2-) + 2 hydron in the cytosol. Lysophospholipase L2 (2-acylglycerophosphotidate, n-C12:0), encoded by KMDMHLFH_04089.
- Phosphatidylethanolamine (dihexadec-9enoyl, n-C16:1) + H2O → 1-Acyl-sn-glycero-3-phosphoethanolamine (n-C16:1) + hydron + palmitoleate in the periplasm. Phospholipase A2 (phosphatidylethanolamine, n-C16:1) (periplasm), encoded by KMDMHLFH_04085.
- 1-Acyl-sn-glycero-3-phosphoethanolamine (n-C16:1) + H2O → glycerophosphatidylethanolamine + hydron + palmitoleate in the periplasm. Lysophospholipase L1 (2-acylglycerophosphoethanolamine, n-C16:1) (periplasm), encoded by KMDMHLFH_00543.
- H2O + 1,2-distearoylphosphatidylethanolamine zwitterion → 1-stearoyl-sn-glycero-3-phosphoethanolamine + hydron + octadecanoate in the periplasm. Phospholipase A2 (phosphatidylethanolamine, n-C18:0) (periplasm), encoded by KMDMHLFH_04085.
- 1-stearoyl-sn-glycero-3-phosphoethanolamine + H2O → glycerophosphatidylethanolamine + hydron + octadecanoate in the periplasm. Lysophospholipase L1 (2-acylglycerophosphoethanolamine, n-C18:0) (periplasm), encoded by KMDMHLFH_00543.
- 2-tetradecanoyl-sn-glycerol 3-phosphate + H2O → sn-glycerol 3-phosphate(2-) + 2 hydron + tetradecanoate in the cytosol. Lysophospholipase L2 (2-acylglycerophosphotidate, n-C14:0), encoded by KMDMHLFH_04089.
- 2-hexadecanoyl-sn-glycerol 3-phosphate + H2O → sn-glycerol 3-phosphate(2-) + 2 hydron + hexadecanoate in the cytosol. Lysophospholipase L2 (2-acylglycerophosphotidate, n-C16:0), encoded by KMDMHLFH_04089.
- 2-hexadec-9-enoyl-sn-glycerol 3-phosphate + H2O → sn-glycerol 3-phosphate(2-) + 2 hydron + palmitoleate in the cytosol. Lysophospholipase L2 (2-acylglycerophosphotidate, n-C16:1), encoded by KMDMHLFH_04089.
- 2-octadecanoyl-sn-glycerol 3-phosphate + H2O → sn-glycerol 3-phosphate(2-) + 2 hydron + octadecanoate in the cytosol. Lysophospholipase L2 (2-acylglycerophosphotidate, n-C18:0), encoded by KMDMHLFH_04089.
- 2-octadec-11-enoyl-sn-glycerol 3-phosphate + H2O → sn-glycerol 3-phosphate(2-) + 2 hydron + oleate in the cytosol. Lysophospholipase L2 (2-acylglycerophosphotidate, n-C18:1), encoded by KMDMHLFH_04089.